One subsystem of Path2Models BMID000000141457, a genome-scale metabolic model of Denitrovibrio acetiphilus (strain DSM 12809 / N2460): 1 reaction and 1 gene.
The model assigns no subsystems; reactions are grouped by the KEGG pathway of their KEGG reaction, so a group may be only a fragment of its pathway. Arrows are two-way because the pipeline did not curate directions.

1. Phosphonoacetate phosphonohydrolase, EC 3.11.1.2
   H2O + hydrogen phosphonatoacetate(2-) <-> H(+) + acetate + phosphate  (intracellular)
   Genes: Dacet_0184

Subsystem: Phosphonate and phosphinate metabolism